TCA cycle in Lactobacillus pobuzihii E100301 KCTC 13174
Subsystem of EMBL GEMs Lactobacillus pobuzihii E100301 KCTC 13174, a genome-scale metabolic model of Lactobacillus pobuzihii E100301 KCTC 13174. It holds 3 reactions and 3 genes.
The model file names no subsystems; reactions are grouped by the subsystem or pathway that their identifiers have in BiGG, VMH, KEGG or MetaCyc, so a group may be only a fragment of its pathway.

- ATP + Bicarbonate + Pyruvate → ADP + H+ + Oxaloacetate + Phosphate in the cytosol. Pyruvate carboxylase (EC 6.4.1.1), encoded by WP_017868273.1.
- NAD+ + Dihydrolipoamide → H+ + NADH + Lipoamide in the cytosol. Pyruvate dehydrogenase (dihydrolipoamide dehydrogenase) reversible (EC 1.8.1.4), encoded by WP_017867713.1 or WP_017867748.1.
- 2-Oxoglutarate + H+ + Lipoamide ⇌ CO2 + S Succinyldihydrolipoamide in the cytosol. Oxoglutarate dehydrogenase (lipoamide) (EC 1.2.4.2), no gene assigned.